universal_model_io (krotlkpt/D_glgC_FBA): Vitamin B12 metabolism
Organism: an organism or community that the file does not name
3 reactions.
The model file names no subsystems; reactions are grouped by the subsystem or pathway that their identifiers have in BiGG, VMH, KEGG or MetaCyc, so a group may be only a fragment of its pathway.

reaction | equation | compartment | EC | gene rule | PMID
Cob(I)alamin adenosyltransferase, mitochondrial | ATP C10H12N5O13P3 + Cob(I)alamin + H+ => Adenosylcobalamin + Inorganic triphosphate | mitochondrion | 2.5.1.17 | - | -
NADH:cob(III)alamine oxidoreductase | 2 Aquacob(III)alamin + H+ + NADH => 2 Cob II alamin C62H88CoN13O14P + 2 H2O + NAD+ | cytosol | 1.16.1.3 | - | -
RE2493 | S-Adenosyl-L-methionine + Cob II alamin C62H88CoN13O14P => Methylcobalamin + S-Adenosyl-L-homocysteine + 4 H+ | cytosol | - | - | -